One subsystem of SRR9220487.asm1 (Gibbons-Lab/2021_microbiome_course_data), a genome-scale metabolic model of an organism or community that the file does not name: 9 reactions and 7 genes.
The model file names no subsystems; reactions are grouped by the subsystem or pathway that their identifiers have in BiGG, VMH, KEGG or MetaCyc, so a group may be only a fragment of its pathway.

1. DCTP deaminase, EC 3.5.4.13
   CTP + H2O + H+ => Ammonium + UTP  (cytosol)
   Genes: k141_109_7

2. RNTR4_2
   Reduced FMN + UTP => DUTP + FMN C17H19N4O9P + H2O  (cytosol)
   Genes: k141_24_146

3. Dihydropyrimidinase, EC 3.5.2.2
   5,6-dihydrouracil + H2O => N-Carbamoyl-beta-alanine + H+  (cytosol)
   Genes: k141_64_37

4. Beta-ureidopropionase, EC 3.5.1.6
   N-Carbamoyl-beta-alanine + H2O + 2 H+ => Beta-Alanine + CO2 + Ammonium  (cytosol)

5. Pyrimidine-nucleoside phosphorylase (cytosine), EC 2.4.2.2
   Cytosine + Alpha-D-Ribose 1-phosphate <=> Cytidine + Phosphate  (cytosol)
   Genes: k141_51_160

6. ITP:cytidine 5'-phosphotransferase, EC 2.7.1.48
   Cytidine + ITP => CMP + H+ + IDP  (cytosol)
   Genes: k141_109_8

7. Pyruvate kinase(5), EC 2.7.1.40
   H+ + IDP + Phosphoenolpyruvate => ITP + Pyruvate  (cytosol)
   Genes: k141_149_43 or k141_91_40

8. Uridine kinase (ITP:Uridine), EC 2.7.1.48
   ITP + Uridine => H+ + IDP + UMP  (cytosol)
   Genes: k141_109_8

9. RNTR3_2
   CTP + Reduced FMN => DCTP + FMN C17H19N4O9P + H2O  (cytosol)
   Genes: k141_24_146

Genes: k141_109_7, k141_64_37, k141_109_8, k141_149_43, k141_91_40, k141_51_160, k141_24_146

Subsystem: Pyrimidine metabolism